Cardiolipin Biosynthesis CL(a-13:0/a-13:0/i-12:0/i-24:0)[rac] (SMP0407986)

Organism: Mus musculus
Category: Metabolite Pathway / Metabolic

Reactions among these elements:
1. Dihydroxyacetone phosphate + NADH => Glycerol 3-phosphate + NAD; catalysed by Glycerol-3-phosphate dehydrogenase [NAD(+)], cytoplasmic (Gpd1)
2. Anteisotridecanoyl-CoA + Glycerol 3-phosphate => Coenzyme A + LysoPA(a-13:0/0:0); catalysed by Glycerol-3-phosphate acyltransferase
3. LysoPA(a-13:0/0:0) + Anteisotridecanoyl-CoA => PA(a-13:0/a-13:0) + Coenzyme A; catalysed by 1-Acyl-sn-glycerol-3-phosphate acyltransferase epsilon
4. Cytidine triphosphate + PA(a-13:0/a-13:0) => Pyrophosphate + CDP-DG(a-13:0/a-13:0); catalysed by Phosphatidate cytidylyltransferase 2
5. CDP-DG(a-13:0/a-13:0) + Glycerol 3-phosphate => PGP(a-13:0/a-13:0) + Cytidine monophosphate; catalysed by CDP-diacylglycerol--glycerol-3-phosphate 3-phosphatidyltransferase, mitochondrial

Proteins:
Glycerol-3-phosphate dehydrogenase [NAD(+)], cytoplasmic (Gpd1, P13707); Glycerol-3-phosphate dehydrogenase [NAD(+)], cytoplasmic (Gpd1, Q5DTS5); 1-Acyl-sn-glycerol-3-phosphate acyltransferase epsilon (Agpat5, Q9D1E8); 1-acyl-sn-glycerol-3-phosphate acyltransferase epsilon (Agpat5, Q8CGN6); Phosphatidate cytidylyltransferase 2 (Cds2, Q99L43); Phosphatidate cytidylyltransferase 2 (Cds2, Q6NSU1); CDP-diacylglycerol--glycerol-3-phosphate 3-phosphatidyltransferase, mitochondrial (Pgs1, Q8BHF7); CDP-diacylglycerol--glycerol-3-phosphate 3-phosphatidyltransferase, mitochondrial (Pgs1, Q8R4R7); Phosphatidylglycerophosphatase and protein-tyrosine phosphatase 1 (Ptpmt1, Q66GT5); Phosphatidylglycerophosphatase and protein-tyrosine phosphatase 1 (Ptpmt1, Q9D622); Glycerol-3-phosphate acyltransferase; Cardiolipin synthase

Genes in the diagram:
Gpam, Crls1

Metabolites:
Anteisotridecanoyl-CoA; CDP-DG(a-13:0/a-13:0); CDP-DG(i-12:0/i-24:0); Coenzyme A; Cytidine monophosphate; Cytidine triphosphate; Dihydroxyacetone phosphate; Glycerol 3-phosphate; Hydrogen Ion; LysoPA(a-13:0/0:0); NAD; NADH; PA(a-13:0/a-13:0); PG(16:0/16:0); PGP(a-13:0/a-13:0); Phosphate; Pyrophosphate; Water

Summary:
Cardiolipin (CL) is an important component of the inner mitochondrial membrane where it constitutes about 20% of the total lipid composition. It is essential for the optimal function of numerous enzymes that are involved in mitochondrial energy metabolism (Wikipedia). Cardiolipin biosynthesis occurs mainly in the mitochondria, but there also exists an alternative synthesis route for CDP-diacylglycerol that takes place in the endoplasmic reticulum. This second route may supplement this pathway. All membrane-localized enzymes are coloured dark green in the image. First, dihydroxyacetone phosphate (or glycerone phosphate) from glycolysis is used by the cytosolic enzyme glycerol-3-phosphate dehydrogenase [NAD(+)] to synthesize sn-glycerol 3-phosphate. Second, the mitochondrial outer membrane enzyme glycerol-3-phosphate acyltransferase esterifies an acyl-group to the sn-1 position of sn-glycerol 3-phosphate to form 1-acyl-sn-glycerol 3-phosphate (lysophosphatidic acid or LPA). Third, the enzyme 1-acyl-sn-glycerol-3-phosphate acyltransferase converts LPA into phosphatidic acid (PA or 1,2-diacyl-sn-glycerol 3-phosphate) by esterifying an acyl-group to the sn-2 position of the glycerol backbone. PA is then transferred to the inner mitochondrial membrane to continue cardiolipin synthesis. Fourth, magnesium-dependent phosphatidate cytidylyltransferase catalyzes the conversion of PA into CDP-diacylglycerol. Fifth, CDP-diacylglycerol--glycerol-3-phosphate 3-phosphatidyltransferase synthesizes phosphatidylglycerophosphate (PGP). Sixth, phosphatidylglycerophosphatase and protein-tyrosine phosphatase dephosphorylates PGP to form phosphatidylglycerol (PG). Last, cardiolipin synthase catalyzes the synthesis of cardiolipin by transferring a phosphatidyl group from a second CDP-diacylglycerol to PG. It requires a divalent metal cation cofactor.

References:
PMID 3027100, PMID 3755721, PMID 3015943, PMID 1721057, PMID 16682971, PMID 16141072